Lactobacillus plantarum strain RI-408 (Tjmoutinho/Lactobacillus): Nicotinate and nicotinamide metabolism
Organism: Lactiplantibacillus plantarum
10 reactions and 14 genes.
The model file names no subsystems; reactions are grouped by the subsystem or pathway that their identifiers have in BiGG, VMH, KEGG or MetaCyc, so a group may be only a fragment of its pathway.

- H2O + Nicotinamide => NH3 + Niacin in the cytosol. Nicotinamide amidohydrolase (EC 3.5.1.19, 3.5.1.4), encoded by 1590_._366_._peg_._1426 or 1590_._366_._peg_._6.
- PPi + Nicotinate ribonucleotide <=> PRPP + Niacin in the cytosol. Nicotinate D-ribonucleotide:diphosphate phosphoribosyltransferase (EC 2.4.2.11), encoded by 1590_._366_._peg_._1246 or 1590_._366_._peg_._2911 or 1590_._366_._peg_._7.
- H+ + PRPP + Quinolinate => CO2 + PPi + Nicotinate ribonucleotide in the cytosol. Nicotinate-nucleotide:pyrophosphate phosphoribosyltransferase (carboxylating) (EC 2.4.2.19), encoded by 1590_._366_._peg_._231 or 1590_._366_._peg_._465.
- ATP + Nicotinate ribonucleotide <=> PPi + Deamido-NAD in the cytosol. ATP:nicotinamide-nucleotide adenylyltransferase (EC 2.7.7.1, 2.7.7.18), encoded by 1590_._366_._peg_._2168 or 1590_._366_._peg_._2168.
- ATP + NH3 + Deamido-NAD => NAD + PPi + AMP + 2 H+ in the cytosol. deamido-NAD+:ammonia ligase (AMP-forming) (EC 6.3.1.5, 6.3.5.1), encoded by 1590_._366_._peg_._2910.
- ATP + N-Ribosylnicotinamide <=> ADP + H+ + Nicotinamide ribonucleotide in the cytosol. ATP:N-ribosylnicotinamide 5'-phosphotransferase (EC 2.7.1.22), encoded by 1590_._366_._peg_._1543 or 1590_._366_._peg_._2445.
- ATP + Nicotinamide ribonucleotide <=> NAD + PPi in the cytosol. ATP:nicotinamide-nucleotide adenylyltransferase (EC 2.7.7.1, 2.7.7.18), encoded by 1590_._366_._peg_._2168.
- ATP + NAD <=> NADP + ADP + H+ in the cytosol. ATP:NAD+ 2'-phosphotransferase (EC 2.7.1.23), encoded by 1590_._366_._peg_._1645.
- O2 + L-Aspartate => H2O2 + H+ + Iminoaspartate in the cytosol. L-aspartate:oxygen oxidoreductase (EC 1.4.3.16), encoded by 1590_._366_._peg_._85.
- Glycerone-phosphate + Iminoaspartate => 2 H2O + Phosphate + Quinolinate in the cytosol. glycerone phosphate:iminosuccinate alkyltransferase (cyclizing) (EC 2.5.1.72), encoded by 1590_._366_._peg_._86.

Genes: 1590_._366_._peg_._86, 1590_._366_._peg_._231, 1590_._366_._peg_._465, 1590_._366_._peg_._1426, 1590_._366_._peg_._6, 1590_._366_._peg_._2168, 1590_._366_._peg_._1246, 1590_._366_._peg_._2911, 1590_._366_._peg_._7, 1590_._366_._peg_._1543, 1590_._366_._peg_._2445, 1590_._366_._peg_._1645, 1590_._366_._peg_._85, 1590_._366_._peg_._2910